One subsystem of Path2Models BMID000000141033, a genome-scale metabolic model of Pyrococcus horikoshii (strain ATCC 700860 / DSM 12428 / JCM 9974 / NBRC 100139 / OT-3): 10 reactions and 13 genes.
The model assigns no subsystems; reactions are grouped by the KEGG pathway of their KEGG reaction, so a group may be only a fragment of its pathway. Arrows are two-way because the pipeline did not curate directions.

1. alpha-D-Glucose 1-phosphate 1,6-phosphomutase, EC 5.4.2.10, 5.4.2.2, 5.4.2.5, 5.4.2.6, 5.4.2.8
   alpha-D-glucose 6-phosphate(2-) ⇌ alpha-D-glucose 1-phosphate(2-)  (intracellular)
   Genes: glmM [PH0923] or MetaCyc_GJWR_917_MONOMER

2. UDP-glucose:alpha-D-galactose-1-phosphate uridylyltransferase, EC 2.7.7.12
   alpha-D-galactose 1-phosphate(2-) + UDP-D-glucose(2-) ⇌ alpha-D-glucose 1-phosphate(2-) + UDP-alpha-D-galactose  (intracellular)
   Genes: galT [PH0365] or MetaCyc_GJWR_341_MONOMER

3. UDP-glucose 4-epimerase, EC 5.1.3.2
   UDP-D-glucose(2-) ⇌ UDP-alpha-D-galactose  (intracellular)
   Genes: PH_RS01700 [PH0378] or PH_RS08210 [PH1742] or MetaCyc_GJWR_357_MONOMER or MetaCyc_GJWR_1740_MONOMER

4. UTP:alpha-D-galactose-1-phosphate uridylyltransferase, EC 2.7.7.10
   H(+) + diphosphate(3-) + UDP-alpha-D-galactose ⇌ H(+) + UTP (3-) + alpha-D-galactose 1-phosphate(2-)  (intracellular)
   Genes: galT [PH0365] or MetaCyc_GJWR_341_MONOMER

5. ATP:D-galactose 1-phosphotransferase, EC 2.7.1.6
   H(+) + alpha-D-galactose 1-phosphate(2-) + ADP ⇌ ATP + D-galactopyranose  (intracellular)
   Genes: PH_RS01645 [PH0369]

6. Lactose galactohydrolase, EC 3.2.1.108, 3.2.1.23
   H2O + lactose ⇌ D-galactopyranose + alpha-D-glucose  (intracellular)
   Genes: bgaS [PH0501]

7. ATP:alpha-D-glucose 6-phosphotransferase, EC 2.7.1.1, 2.7.1.2
   H(+) + alpha-D-glucose 6-phosphate(2-) + ADP ⇌ ATP + alpha-D-glucose  (intracellular)
   Genes: PH_RS02770 [PH0589] or pfkC [PH1645]

8. alpha-D-Glucose 6-phosphate phosphohydrolase, EC 3.1.3.9
   H2O + alpha-D-glucose 6-phosphate(2-) ⇌ phosphate + alpha-D-glucose  (intracellular)
   Genes: PH_RS02770 [PH0589] or pfkC [PH1645]

9. Galactan galactohydrolase, EC 3.2.1.23
   H2O + galactan ⇌ galactan + D-galactopyranose  (intracellular)
   Genes: bgaS [PH0501] or glmA [PH0511]

10. UDP-D-galactopyranose furanomutase, EC 5.4.99.9
   UDP-alpha-D-galactose ⇌ UDP-alpha-D-galactofuranose  (intracellular)

Genes: glmM, MetaCyc_GJWR_917_MONOMER, bgaS, PH_RS01700, PH_RS08210, MetaCyc_GJWR_357_MONOMER, MetaCyc_GJWR_1740_MONOMER, galT, MetaCyc_GJWR_341_MONOMER, PH_RS01645, glmA, PH_RS02770, pfkC

Subsystem: Galactose metabolism